# De Novo Triacylglycerol Biosynthesis TG(21:0/i-13:0/i-24:0) (SMP0102392, PW103432)

Organism: Mus musculus
Category: Metabolic

## Summary
A triglyceride (TG, triacylglycerol, TAG, or triacylglyceride) is an ester derived from glycerol and three fatty acids. Triglycerides are the main constituents of body fat in humans and other animals, as well as vegetable fat. They are also present in the blood to enable the bidirectional transference of adipose fat and blood glucose from the liver, and are a major component of human skin oils (Wikipedia). De novo biosynthesis of triglycerides is also known as the phosphatidic acid pathway, and it is mainly associated with the liver and adipose tissue. All membrane-localized enzymes are coloured dark green in the image. First, dihydroxyacetone phosphate (or glycerone phosphate) from glycolysis is used by the cytosolic enzyme glycerol-3-phosphate dehydrogenase [NAD(+)] to synthesize sn-glycerol 3-phosphate. Second, the mitochondrial outer membrane enzyme glycerol-3-phosphate acyltransferase esterifies an acyl-group to the sn-1 position of sn-glycerol 3-phosphate to form 1-acyl-sn-glycerol 3-phosphate (lysophosphatidic acid or LPA). The next three steps are localized to the endoplasmic reticulum membrane. The enzyme 1-acyl-sn-glycerol-3-phosphate acyltransferase converts LPA into phosphatidic acid (1,2-diacyl-sn-glycerol 3-phosphate) by esterifying an acyl-group to the sn-2 position of the glycerol backbone. Next, magnesium-dependent phosphatidate phosphatase catalyzes the conversion of phosphatidic acid into diacylglycerol. Last, the enzyme diacylglycerol O-acyltransferase synthesizes triacylglycerol from diacylglycerol and a fatty acyl-CoA.

## Reactions
1. NADH + Dihydroxyacetone phosphate + Hydrogen Ion => NAD + Glycerol 3-phosphate; catalyst: Glycerol-3-phosphate dehydrogenase [NAD(+)], cytoplasmic (Gpd1)
2. Heneicosanoyl-CoA + Glycerol 3-phosphate => Coenzyme A + LPA(21:0/0:0); catalyst: Glycerol-3-phosphate acyltransferase 1, mitochondrial (Gpam)
3. Transport: LPA(21:0/0:0) [Mitochondrial Outer Membrane] => LPA(21:0/0:0) [Endoplasmic Reticulum Membrane]
4. LPA(21:0/0:0) + Isotridecanoyl-CoA => Coenzyme A + PA(21:0/i-13:0); catalyst: 1-acyl-sn-glycerol-3-phosphate acyltransferase beta (Agpat2)
5. PA(21:0/i-13:0) + Water => Phosphate + DG(21:0/i-13:0/0:0); catalyst: Phosphatidate phosphatase LPIN1 (Lpin1)
6. Isotetracosanoyl-CoA + DG(21:0/i-13:0/0:0) => Coenzyme A + TG(21:0/i-13:0/i-24:0); catalyst: Diacylglycerol O-acyltransferase 1 (Dgat1)

## Linked pathways
Glycolysis via Dihydroxyacetone phosphate

## Proteins
Diacylglycerol O-acyltransferase 1 (Dgat1, Q9Z2A7); Glycerol-3-phosphate acyltransferase 1, mitochondrial (Gpam, Q61586); Phosphatidate phosphatase LPIN1 (Lpin1, Q91ZP3); 1-acyl-sn-glycerol-3-phosphate acyltransferase beta (Agpat2, Q8K3K7); Glycerol-3-phosphate dehydrogenase [NAD(+)], cytoplasmic (Gpd1, P13707)

## Metabolites
Coenzyme A; DG(21:0/i-13:0/0:0); Dihydroxyacetone phosphate; Glycerol 3-phosphate; Heneicosanoyl-CoA; Hydrogen Ion; Isotetracosanoyl-CoA; Isotridecanoyl-CoA; LPA(21:0/0:0); NAD; NADH; PA(21:0/i-13:0); Phosphate; TG(21:0/i-13:0/i-24:0); Water